Reactions with no subsystem in Lactobacillus johnsonii (part 1 of 2)
Subsystem of Lactobacillus johnsonii strain UMNLJ21 (Tjmoutinho/Lactobacillus), a genome-scale metabolic model of Lactobacillus johnsonii. It holds 258 reactions and 180 genes.

1. N-Acyl-L-aspartate amidohydrolase (rxn00390_c), EC 3.5.1.15
   H2O + N-Acyl-L-aspartate <=> L-Aspartate + Carboxylic acid  (cytosol)
   Genes: 33959_._307_._peg_._1066

2. aminopeptidase (rxn12637_c), EC 3.4.13.18
   H2O + gly-asp-L <=> Glycine + L-Aspartate  (cytosol)
   Genes: 33959_._307_._peg_._1293 or 33959_._307_._peg_._1237

3. Gly-Phe aminopeptidase (rxn12846_c), EC 3.4.11.2
   H2O + Gly-Phe <=> Glycine + L-Phenylalanine  (cytosol)
   Genes: 33959_._307_._peg_._1293 or 33959_._307_._peg_._1237

4. aminopeptidase (rxn12641_c), EC 3.4.13.18
   H2O + L-alanylglycine <=> Glycine + L-Alanine  (cytosol)
   Genes: 33959_._307_._peg_._1293 or 33959_._307_._peg_._1237

5. Gly-Try aminopeptidase (rxn12847_c), EC 3.4.11.2
   H2O + Gly-Tyr <=> Glycine + L-Tyrosine  (cytosol)
   Genes: 33959_._307_._peg_._1293 or 33959_._307_._peg_._1237

6. aminopeptidase (rxn12646_c), EC 3.4.13.18
   H2O + Gly-Gln <=> Glycine + L-Glutamine  (cytosol)
   Genes: 33959_._307_._peg_._1293 or 33959_._307_._peg_._1237

7. Gly-Cys aminopeptidase (rxn12844_c), EC 3.4.11.2
   H2O + Gly-Cys <=> Glycine + L-Cysteine  (cytosol)
   Genes: 33959_._307_._peg_._1293 or 33959_._307_._peg_._1237

8. methionyl aminopeptidase (rxn12634_c)
   H2O + gly-glu-L <=> L-Glutamate + Glycine  (cytosol)
   Genes: 33959_._307_._peg_._1293 or 33959_._307_._peg_._1237

9. 10-Formyltetrahydrofolate:L-glutamate ligase (ADP-forming) (rxn01210_c), EC 6.3.2.12, 6.3.2.17
   ATP + L-Glutamate + 10-Formyltetrahydrofolate => ADP + Phosphate + H+ + 10-Formyl-THF-L-glutamate  (cytosol)
   Genes: 33959_._307_._peg_._713 and 33959_._307_._peg_._713

10. methionyl aminopeptidase (rxn12640_c)
   H2O + ala-L-glu-L <=> L-Glutamate + L-Alanine  (cytosol)
   Genes: 33959_._307_._peg_._1293 or 33959_._307_._peg_._1237

11. 4-Hydroxy-L-glutamate:2-oxoglutarate aminotransferase (rxn02339_c), EC 2.6.1.23
   2-Oxoglutarate + 4-Hydroxy-L-glutamate <=> L-Glutamate + 4-Hydroxy-2-oxoglutarate  (cytosol)
   Genes: 33959_._307_._peg_._665

12. ATP:L-glutamate 1-phosphotransferase (rxn00181_c), EC 2.7.2.13
   ATP + L-Glutamate + H+ <=> ADP + L-Glutamyl 1-phosphate  (cytosol)
   Genes: 33959_._307_._peg_._622

13. GramPositiveBiomass auto biomass (bio1)
   41.2914 ATP + 0.00793966 NAD + 0.00793966 NADP + 0.00793966 CoA + 0.00793966 FAD + 0.00793966 Pyridoxal phosphate + 0.00793966 S-Adenosyl-L-methionine + 0.261005 L-Glutamate + 0.00793966 Heme + 0.00793966 Mn2+ + 0.409331 Glycine + 0.00793966 Zn2+ + 0.267561 L-Alanine + 0.0424026 GTP + 0.323695 L-Lysine + 0.148326 L-Aspartate + 0.00793966 GSH + 0.00793966 Sulfate + 0.193398 L-Arginine + 0.0261242 CTP + 0.261005 L-Glutamine + 0.216753 L-Serine + 0.00793966 TPP + 0.00793966 Cu2+ + 0.113498 L-Methionine + 0.0282247 UTP + 0.00793966 Ca2+ + 0.0544956 L-Tryptophan + 0.176189 L-Phenylalanine + 41.257 H+ + 0.11104 L-Tyrosine + 0.056954 L-Cysteine + 0.00793966 Tetrahydrofolate + 0.00793966 Cl- + 0.34746 L-Leucine + 0.0174462 dATP + 0.00793966 Putrescine + 0.0819482 L-Histidine + 0.161028 L-Proline + 0.148326 L-Asparagine + 0.00793966 Co2+ + 0.307716 L-Valine + 0.186842 L-Threonine + 0.00793966 Calomide + 0.00793966 10-Formyltetrahydrofolate + 0.00793966 K+ + 0.00793966 Riboflavin + 0.00943132 dGTP + 0.00793966 Mg + 0.00793966 Spermidine + 0.270429 L-Isoleucine + 0.00793966 5-Methyltetrahydrofolate + 0.00943132 dCTP + 0.0174462 TTP + 0.00793966 Siroheme + 0.00180606 Bactoprenyl diphosphate + 0.00793966 Fe2+ + 0.00793966 fe3 + 0.00180606 tcam + 0.00793966 ACP + 0.00793966 2-Demethylmenaquinone 8 + 0.00793966 Menaquinone 8 + 0.00858713 phosphatidylethanolamine dioctadecanoyl + 0.00858713 Phosphatidylglycerol dioctadecanoyl + 0.00793966 Ubiquinone-8 + 0.00180606 Peptidoglycan polymer (n subunits) + 0.00180606 glycerol teichoic acid (n=45), linked, unsubstituted + 0.00180606 glycerol teichoic acid (n=45), linked, D-ala substituted + 0.00180606 glycerol teichoic acid (n=45), linked, glucose substituted + 0.00858713 Diisoheptadecanoylphosphatidylethanolamine + 0.00858713 Dianteisoheptadecanoylphosphatidylethanolamine + 0.00858713 Diisoheptadecanoylphosphatidylglycerol + 0.00858713 Dianteisoheptadecanoylphosphatidylglycerol + 0.00180606 Stearoyllipoteichoic acid (n=24), linked, unsubstituted + 0.00180606 Isoheptadecanoyllipoteichoic acid (n=24), linked, unsubstituted + 0.00180606 Anteisoheptadecanoyllipoteichoic acid (n=24), linked, unsubstituted + 0.00180606 Stearoyllipoteichoic acid (n=24), linked, glucose substituted + 0.00180606 Isoheptadecanoyllipoteichoic acid (n=24), linked, glucose substituted + 0.00180606 Anteisoheptadecanoyllipoteichoic acid (n=24), linked, glucose substituted + 0.00180606 Stearoyllipoteichoic acid (n=24), linked, N-acetyl-D-glucosamine + 0.00180606 Isoheptadecanoyllipoteichoic acid (n=24), linked, N-acetyl-D-glucosamine + 0.00180606 Anteisoheptadecanoyllipoteichoic acid (n=24), linked, N-acetyl-D-glucosamine + 0.00180606 Stearoyllipoteichoic acid (n=24), linked, D-alanine substituted + 0.00180606 Isoheptadecanoyllipoteichoic acid (n=24), linked, D-alanine substituted + 0.00180606 Anteisoheptadecanoyllipoteichoic acid (n=24), linked, D-alanine substituted + 0.00858713 Stearoylcardiolipin (B. subtilis) + 0.00858713 Isoheptadecanoylcardiolipin (B. subtilis) + 0.00858713 Anteisoheptadecanoylcardiolipin (B. subtilis) + Protein biosynthesis + DNA replication + RNA transcription => 45.354 H2O + 41.257 ADP + 41.2491 Phosphate + 0.184901 PPi + 0.00793966 Dimethylbenzimidazole + 0.00793966 Cobinamide + Biomass + 0.00793966 apo-ACP + 0.00722423 Peptidoglycan polymer (n-1 subunits)  (cytosol)

14. Peptidoglycan subunit synthesis (rxn10199_c)
   Undecaprenyl-diphospho-N-acetylmuramoyl--N-acetylglucosamine-L-ala-D-glu-meso-2-6-diaminopimeloyl-D-ala-D-ala + Peptidoglycan polymer (n-1 subunits) <=> Bactoprenyl diphosphate + Peptidoglycan polymer (n subunits)  (cytosol)
   Genes: 33959_._307_._peg_._1459 or 33959_._307_._peg_._460 or 33959_._307_._peg_._996

15. Teichoic acid (glucose substituted) export (rxn10195_c), EC 3.6.3.40
   Prenol-45n teichoic acid-glucose substituted + Peptidoglycan polymer (n-1 subunits) => H+ + Undecaprenylphosphate + glycerol teichoic acid (n=45), linked, glucose substituted  (cytosol)

16. Teichoic acid (unsubstituted) export (rxn10194_c), EC 3.6.3.40
   Prenol-45n teichoic acid + Peptidoglycan polymer (n-1 subunits) => H+ + Undecaprenylphosphate + glycerol teichoic acid (n=45), linked, unsubstituted  (cytosol)

17. Teichoic acid (D-alanine substituted) export (rxn10196_c), EC 3.6.3.40
   Prenol-45n teichoic acid-alanine substituted + Peptidoglycan polymer (n-1 subunits) => H+ + Undecaprenylphosphate + glycerol teichoic acid (n=45), linked, D-ala substituted  (cytosol)

18. methionyl aminopeptidase (rxn12644_c)
   H2O + ala-L-Thr-L <=> L-Alanine + L-Threonine  (cytosol)
   Genes: 33959_._307_._peg_._1293 or 33959_._307_._peg_._1237

19. aminopeptidase (rxn12639_c), EC 3.4.13.18
   H2O + Ala-Gln <=> L-Alanine + L-Glutamine  (cytosol)
   Genes: 33959_._307_._peg_._1293 or 33959_._307_._peg_._1237

20. aminopeptidase (rxn12633_c), EC 3.4.13.18
   H2O + ala-L-asp-L <=> L-Alanine + L-Aspartate  (cytosol)
   Genes: 33959_._307_._peg_._1293 or 33959_._307_._peg_._1237

21. aminopeptidase (rxn12642_c), EC 3.4.13.18
   H2O + Ala-His <=> L-Alanine + L-Histidine  (cytosol)
   Genes: 33959_._307_._peg_._1293 or 33959_._307_._peg_._1237

22. methionyl aminopeptidase (rxn12636_c)
   H2O + H+ + met-L-ala-L <=> L-Alanine + L-Methionine  (cytosol)
   Genes: 33959_._307_._peg_._1293 or 33959_._307_._peg_._1237

23. aminopeptidase (rxn12635_c), EC 3.4.13.18
   H2O + Gly-Met <=> Glycine + L-Methionine  (cytosol)
   Genes: 33959_._307_._peg_._1293 or 33959_._307_._peg_._1237

24. Gly-Leu aminopeptidase (rxn12845_c), EC 3.4.11.2
   H2O + Gly-Leu <=> Glycine + L-Leucine  (cytosol)
   Genes: 33959_._307_._peg_._1293 or 33959_._307_._peg_._1237

25. Glycodeoxycholate amidohydrolase (rxn03094_c), EC 3.5.1.24
   H2O + Glycodeoxycholate <=> Glycine + Deoxycholate  (cytosol)
   Genes: 33959_._307_._peg_._409

26. methionyl aminopeptidase (rxn12645_c)
   H2O + gly-asn-L <=> Glycine + L-Asparagine  (cytosol)
   Genes: 33959_._307_._peg_._1293 or 33959_._307_._peg_._1237

27. Taurodeoxycholate amidohydrolase (rxn03095_c), EC 3.5.1.24
   H2O + Taurodeoxycholate <=> Taurine + Deoxycholate  (cytosol)
   Genes: 33959_._307_._peg_._409

28. thiazole phosphate synthesis (rxn09310_c)
   ATP + L-Tyrosine + L-Cysteine + 1-deoxy-D-xylulose5-phosphate => H2O + CO2 + PPi + AMP + L-Alanine + 2 H+ + 4-Methyl-5--2-phosphoethyl-thiazole + 4-Hydroxy-benzylalcohol  (cytosol)
   Genes: 33959_._307_._peg_._740

29. O-Acylcarnitine acylhydrolase (rxn06062_c), EC 3.1.1.28
   H2O + O-Acylcarnitine <=> Carboxylic acid + H+ + Carnitine  (cytosol)
   Genes: 33959_._307_._peg_._550

30. rxn07056 (rxn07056_c), EC 3.5.1.1, 3.5.1.12, 3.5.1.19
   H2O + Amide <=> NH3 + Carboxylic acid  (cytosol)
   Genes: 33959_._307_._peg_._1139 or 33959_._307_._peg_._1891

31. isohexadecanoyl-lipoteichoic acid synthesis (n=24), linked, unsubstituted (rxn10297_c), EC 2.7.8.12
   24 CDPglycerol + Diglucosyl-1,2 diisohexadecanoylglycerol <=> 24 CMP + 24 H+ + Isohexadecanoyllipoteichoic acid (n=24), linked, unsubstituted  (cytosol)
   Genes: 33959_._307_._peg_._404

32. isohexadecanoyl-lipoteichoic acid synthesis (n=24), unlinked, D-alanine substituted (rxn10324_c)
   24 ATP + 24 D-Alanine + Isohexadecanoyllipoteichoic acid (n=24), linked, unsubstituted => 24 PPi + 24 AMP + 48 H+ + Isohexadecanoyllipoteichoic acid (n=24), linked, D-alanine substituted  (cytosol)
   Genes: 33959_._307_._peg_._143

33. isohexadecanoyl-lipoteichoic acid synthesis (n=24), linked, glucose substituted (rxn10306_c), EC 2.4.1.52
   24 UDP-glucose + Isohexadecanoyllipoteichoic acid (n=24), linked, unsubstituted <=> 24 UDP + Isohexadecanoyllipoteichoic acid (n=24), linked, glucose substituted  (cytosol)
   Genes: 33959_._307_._peg_._398

34. DNA replication (rxn13783_c)
   => DNA replication  (cytosol)
   Genes: (33959_._307_._peg_._323 or 33959_._307_._peg_._869) and 33959_._307_._peg_._1200 and 33959_._307_._peg_._1222 and 33959_._307_._peg_._1518 and 33959_._307_._peg_._1524 and 33959_._307_._peg_._410 and 33959_._307_._peg_._42 and 33959_._307_._peg_._44 and 33959_._307_._peg_._45 and 33959_._307_._peg_._48 and 33959_._307_._peg_._485 and 33959_._307_._peg_._49 and 33959_._307_._peg_._760 and 33959_._307_._peg_._875 and 33959_._307_._peg_._876 and 33959_._307_._peg_._883 and 33959_._307_._peg_._904 and 33959_._307_._peg_._969 and 33959_._307_._peg_._970

35. ATP:D-ribose-5-phosphate 1-phosphotransferase (rxn00771_c), EC 2.7.1.18
   ATP + H+ + ribose-5-phosphate <=> ADP + Ribose 1,5-bisphosphate  (cytosol)
   Genes: 33959_._307_._peg_._681

36. 1-tetradecanoyl-sn-glycerol 3-phosphate O-acyltransferase (n-C14:0) (rxn08084_c), EC 2.3.1.51
   H+ + Myristoyl-ACP + 1-tetradecanoyl-sn-glycerol 3-phosphate => ACP + 1,2-ditetradecanoyl-sn-glycerol 3-phosphate  (cytosol)
   Genes: 33959_._307_._peg_._1886

37. 2-methylbutanoyl-CoA:[acyl-carrier-protein] transferase (rxn05358_c), EC 2.3.1.0
   2-Methylbutyryl-CoA + ACP => CoA + H+ + 2-methylbutyryl-ACP  (cytosol)

38. 4-methyl-3-oxo-hexanoyl-ACP:malonyl-[acyl-carrier-protein] C-acyltransferase (decarboxylating) (rxn05359_c), EC 2.3.1.0
   Malonyl-acyl-carrierprotein- + 2-methylbutyryl-ACP => CO2 + ACP + 4-methyl-3-oxo-hexanoyl-ACP  (cytosol)

39. Fatty acid biosynthesis (n-C18:0) (rxn10954_c)
   8 H2O + 16 NADP + 7 CO2 + 7 ACP + Octadecanoyl-ACP => 16 NADPH + 15 H+ + Acetoacetyl-ACP + 7 Malonyl-acyl-carrierprotein-  (cytosol)

40. 7-methyl-octanoyl-ACP:malonyl-[acyl-carrier-protein] C-acyltransferase (decarboxylating) (rxn05392_c), EC 2.3.1.0
   Malonyl-acyl-carrierprotein- + 7-methyl-octanoyl-ACP => CO2 + ACP + 9-methyl-3-oxo-decanoyl-ACP  (cytosol)

41. 3-methylbutanoyl-CoA:[acyl-carrier-protein] transferase (rxn05383_c), EC 2.3.1.0
   Isovaleryl-CoA + ACP => CoA + H+ + isovaleryl-ACP  (cytosol)

42. 3-methylbutanoyl-ACP:malonyl-[acyl-carrier-protein] C-acyltransferase (decarboxylating) (rxn05384_c), EC 2.3.1.0
   Malonyl-acyl-carrierprotein- + isovaleryl-ACP => CO2 + ACP + 5-methyl-3-oxo-hexanoyl-ACP  (cytosol)

43. 5-methyl-3-oxo-hexanoyl-ACP:NADP+ oxidoreductase (rxn05385_c), EC 1.1.1.0
   NADPH + H+ + 5-methyl-3-oxo-hexanoyl-ACP => NADP + 5-methyl-3-hydroxy-hexanoyl-ACP  (cytosol)

44. 5-methyl-3-hydroxy-hexanoyl-ACP hydro-lyase (rxn05386_c), EC 4.2.1.0
   5-methyl-3-hydroxy-hexanoyl-ACP => H2O + 5-methyl-trans-hex-2-enoyl-ACP  (cytosol)

45. 5-methyl-trans-hex-2-enoyl-ACP:NAD+ oxidoreductase (A-specific) (rxn05439_c), EC 1.3.1.0
   NADH + H+ + 5-methyl-trans-hex-2-enoyl-ACP => NAD + 5-methyl-hexanoyl-ACP  (cytosol)

46. 5-methyl-hexanoyl-ACP:malonyl-[acyl-carrier-protein] C-acyltransferase (decarboxylating) (rxn05388_c), EC 2.3.1.0
   Malonyl-acyl-carrierprotein- + 5-methyl-hexanoyl-ACP => CO2 + ACP + 7-methyl-3-oxo-octanoyl-ACP  (cytosol)

47. 7-methyl-3-oxo-octanoyl-ACP:NADP+ oxidoreductase (rxn05389_c), EC 1.1.1.0
   NADPH + H+ + 7-methyl-3-oxo-octanoyl-ACP => NADP + 7-methyl-3-hydroxy-octanoyl-ACP  (cytosol)

48. 7-methyl-3-hydroxy-octanoyl-ACP hydro-lyase (rxn05390_c), EC 4.2.1.0
   7-methyl-3-hydroxy-octanoyl-ACP => H2O + 7-methyl-trans-oct-2-enoyl-ACP  (cytosol)

49. 7-methyl-trans-oct-2-enoyl-ACP:NAD+ oxidoreductase (A-specific) (rxn05440_c), EC 1.3.1.0
   NADH + H+ + 7-methyl-trans-oct-2-enoyl-ACP => NAD + 7-methyl-octanoyl-ACP  (cytosol)

50. 9-methyl-3-oxo-decanoyl-ACP:NADP+ oxidoreductase (rxn05393_c), EC 1.1.1.0
   NADPH + H+ + 9-methyl-3-oxo-decanoyl-ACP => NADP + 9-methyl-3-hydroxy-decanoyl-ACP  (cytosol)

51. 9-methyl-3-hydroxy-decanoyl-ACP hydro-lyase (rxn05394_c), EC 4.2.1.0
   9-methyl-3-hydroxy-decanoyl-ACP => H2O + 9-methyl-trans-dec-2-enoyl-ACP  (cytosol)

52. 9-methyl-trans-dec-2-enoyl-ACP:NAD+ oxidoreductase (A-specific) (rxn05441_c), EC 1.3.1.0
   NADH + H+ + 9-methyl-trans-dec-2-enoyl-ACP => NAD + 9-methyl-decanoyl-ACP  (cytosol)

53. 9-methyl-decanoyl-ACP:malonyl-[acyl-carrier-protein] C-acyltransferase (decarboxylating) (rxn05396_c), EC 2.3.1.0
   Malonyl-acyl-carrierprotein- + 9-methyl-decanoyl-ACP => CO2 + ACP + 11-methyl-3-oxo-dodecanoyl-ACP  (cytosol)

54. 11-methyl-3-oxo-dodecanoyl-ACP:NADP+ oxidoreductase (rxn05397_c), EC 1.1.1.0
   NADPH + H+ + 11-methyl-3-oxo-dodecanoyl-ACP => NADP + 11-methyl-3-hydroxy-dodecanoyl-ACP  (cytosol)

55. 11-methyl-3-hydroxy-dodecanoyl-ACP hydro-lyase (rxn05398_c), EC 4.2.1.0
   11-methyl-3-hydroxy-dodecanoyl-ACP => H2O + 11-methyl-trans-dodec-2-enoyl-ACP  (cytosol)

56. 11-methyl-trans-dodec-2-enoyl-ACP:NAD+ oxidoreductase (A-specific) (rxn05442_c), EC 1.3.1.0
   NADH + H+ + 11-methyl-trans-dodec-2-enoyl-ACP => NAD + 11-methyl-dodecanoyl-ACP  (cytosol)

57. 11-methyl-dodecanoyl-ACP:malonyl-[acyl-carrier-protein] C-acyltransferase (decarboxylating) (rxn05400_c), EC 2.3.1.0
   Malonyl-acyl-carrierprotein- + 11-methyl-dodecanoyl-ACP => CO2 + ACP + 13-methyl-3-oxo-tetra-decanoyl-ACP  (cytosol)

58. 13-methyl-3-oxo-tetra-decanoyl-ACP:NADP+ oxidoreductase (rxn05401_c), EC 1.1.1.0
   NADPH + H+ + 13-methyl-3-oxo-tetra-decanoyl-ACP => NADP + 13-methyl-3-hydroxy-tetra-decanoyl-ACP  (cytosol)

59. 13-methyl-3-hydroxy-tetra-decanoyl-ACP hydro-lyase (rxn05402_c), EC 4.2.1.0
   13-methyl-3-hydroxy-tetra-decanoyl-ACP => H2O + 13-methyl-trans-tetra-dec-2-enoyl-ACP  (cytosol)

60. 13-methyl-trans-tetra-dec-2-enoyl-ACP:NADP+ oxidoreductase (A-specific) (rxn05403_c), EC 1.3.1.0
   NADPH + H+ + 13-methyl-trans-tetra-dec-2-enoyl-ACP => NADP + 13-methyl-tetra-decanoyl-ACP  (cytosol)

61. 13-methyl-tetra-decanoyl-ACP:malonyl-[acyl-carrier-protein] C-acyltransferase (decarboxylating) (rxn05404_c), EC 2.3.1.0
   Malonyl-acyl-carrierprotein- + 13-methyl-tetra-decanoyl-ACP => CO2 + ACP + 15-methyl-3-oxo-hexa-decanoyl-ACP  (cytosol)

62. 15-methyl-3-oxo-hexa-decanoyl-ACP:NADP+ oxidoreductase (rxn05405_c), EC 1.1.1.0
   NADPH + H+ + 15-methyl-3-oxo-hexa-decanoyl-ACP => NADP + 15-methyl-3-hydroxy-hexa-decanoyl-ACP  (cytosol)

63. 15-methyl-3-hydroxy-hexa-decanoyl-ACP hydro-lyase (rxn05406_c), EC 4.2.1.0
   15-methyl-3-hydroxy-hexa-decanoyl-ACP => H2O + 15-methyl-trans-hexa-dec-2-enoyl-ACP  (cytosol)

64. 15-methyl-trans-hexa-dec-2-enoyl-ACP:NADP+ oxidoreductase (A-specific) (rxn05407_c), EC 1.3.1.0
   NADPH + H+ + 15-methyl-trans-hexa-dec-2-enoyl-ACP => NADP + 15-methyl-hexa-decanoyl-ACP  (cytosol)

65. 15-methyl-hexa-decanoyl-ACP:[acyl-carrier-protein] transferase (rxn05454_c), EC 2.3.1.0
   CoA + 2 H+ + 15-methyl-hexa-decanoyl-ACP => fa11coa + ACP  (cytosol)

66. isoheptadecanoyl-1-acylglycerol-3-phosphate O-acyltransferase (rxn10214_c), EC 2.3.1.51
   fa11coa + 1-isoheptadecanoyl-sn-glycerol 3-phosphate => CoA + H+ + 1,2-diisoheptadecanoyl-sn-glycerol 3-phosphate  (cytosol)
   Genes: 33959_._307_._peg_._1886

67. isoheptadecanoyl-phosphatidate cytidylyltransferase (rxn10220_c), EC 2.7.7.41
   CTP + 1,2-diisoheptadecanoyl-sn-glycerol 3-phosphate <=> PPi + H+ + CDP-1,2-diisoheptadecanoylglycerol  (cytosol)
   Genes: 33959_._307_._peg_._1175

68. isoheptadecanoyl-CDPdiacylglycerol:sn-glycerol-3-phosphate 3-phosphatidyltransferase (rxn10259_c), EC 2.7.8.5
   Glycerol-3-phosphate + CDP-1,2-diisoheptadecanoylglycerol <=> CMP + Diisoheptadecanoylphosphatidylglycerophosphate  (cytosol)
   Genes: 33959_._307_._peg_._560

69. isoheptadecanoyl-Phosphatidylglycerophosphate phosphohydrolase (rxn10265_c), EC 3.1.3.27
   H2O + Diisoheptadecanoylphosphatidylglycerophosphate => Phosphate + H+ + Diisoheptadecanoylphosphatidylglycerol  (cytosol)

70. isoheptadecanoyl-cardiolipin synthase (rxn10337_c)
   2 Diisoheptadecanoylphosphatidylglycerol => Glycerol + Isoheptadecanoylcardiolipin (B. subtilis)  (cytosol)

71. Glycerophosphodiester phosphodiesterase (Glycerophosphoglycerol) (rxn08669_c), EC 3.1.4.46
   H2O + Glycerophosphoglycerol <=> H+ + Glycerol-3-phosphate + Glycerol  (cytosol)
   Genes: 33959_._307_._peg_._1457 or 33959_._307_._peg_._192

72. isopentadecanoyl-CDPdiacylglycerol:sn-glycerol-3-phosphate 3-phosphatidyltransferase (rxn10262_c), EC 2.7.8.5
   Glycerol-3-phosphate + CDP-1,2-diisopentadecanoylglycerol <=> CMP + Diisopentadecanoylphosphatidylglycerophosphate  (cytosol)
   Genes: 33959_._307_._peg_._560

73. anteisopentadecanoyl-CDPdiacylglycerol:sn-glycerol-3-phosphate 3-phosphatidyltransferase (rxn10263_c), EC 2.7.8.5
   Glycerol-3-phosphate + CDP-1,2-dianteisopentadecanoylglycerol <=> CMP + Dianteisopentadecanoylphosphatidylglycerophosphate  (cytosol)
   Genes: 33959_._307_._peg_._560

74. Phosphatidylglycerol synthase (n-C16:0) (rxn09111_c), EC 2.7.8.5
   Glycerol-3-phosphate + CDP-1,2-dihexadecanoylglycerol <=> CMP + Phosphatidylglycerophosphate dihexadecanoyl  (cytosol)
   Genes: 33959_._307_._peg_._560

75. Phosphatidylglycerol synthase (n-C18:1) (rxn09114_c), EC 2.7.8.5
   Glycerol-3-phosphate + CDP-1,2-dioctadec-11-enoylglycerol <=> CMP + Phosphatidylglycerophosphate dioctadec-11-enoyl  (cytosol)
   Genes: 33959_._307_._peg_._560

76. isohexadecanoyl-CDPdiacylglycerol:sn-glycerol-3-phosphate 3-phosphatidyltransferase (rxn10264_c), EC 2.7.8.5
   Glycerol-3-phosphate + CDP-1,2-diisohexadecanoylglycerol <=> CMP + Diisohexadecanoylphosphatidylglycerophosphate  (cytosol)
   Genes: 33959_._307_._peg_._560

77. Phosphatidylglycerol synthase (n-C18:0) (rxn09113_c), EC 2.7.8.5
   Glycerol-3-phosphate + CDP-1,2-dioctadecanoylglycerol <=> CMP + Phosphatidylglycerophosphate dioctadecanoyl  (cytosol)
   Genes: 33959_._307_._peg_._560

78. Phosphatidylglycerol synthase (n-C14:1) (rxn09110_c), EC 2.7.8.5
   Glycerol-3-phosphate + CDP-1,2-ditetradec-7-enoylglycerol <=> CMP + Phosphatidylglycerophosphate ditetradec-7-enoyl  (cytosol)
   Genes: 33959_._307_._peg_._560

79. anteisoheptadecanoyl-CDPdiacylglycerol:sn-glycerol-3-phosphate 3-phosphatidyltransferase (rxn10260_c), EC 2.7.8.5
   Glycerol-3-phosphate + CDP-1,2-dianteisoheptadecanoylglycerol <=> CMP + Dianteisoheptadecanoylphosphatidylglycerophosphate  (cytosol)
   Genes: 33959_._307_._peg_._560

80. anteisoheptadecanoyl-Phosphatidylglycerophosphate phosphohydrolase (rxn10266_c), EC 3.1.3.27
   H2O + Dianteisoheptadecanoylphosphatidylglycerophosphate => Phosphate + H+ + Dianteisoheptadecanoylphosphatidylglycerol  (cytosol)

81. anteisoheptadecanoyl-cardiolipin synthase (rxn10338_c)
   2 Dianteisoheptadecanoylphosphatidylglycerol => Glycerol + Anteisoheptadecanoylcardiolipin (B. subtilis)  (cytosol)

82. Phosphatidylglycerol synthase (n-C14:0) (rxn09109_c), EC 2.7.8.5
   Glycerol-3-phosphate + CDP-1,2-ditetradecanoylglycerol <=> CMP + Phosphatidylglycerophosphate ditetradecanoyl  (cytosol)
   Genes: 33959_._307_._peg_._560

83. isotetradecanoyl-CDPdiacylglycerol:sn-glycerol-3-phosphate 3-phosphatidyltransferase (rxn10261_c), EC 2.7.8.5
   Glycerol-3-phosphate + CDP-1,2-diisotetradecanoylglycerol <=> CMP + Diisotetradecanoylphosphatidylglycerophosphate  (cytosol)
   Genes: 33959_._307_._peg_._560

84. Phosphatidylglycerol synthase (n-C12:0) (rxn09108_c), EC 2.7.8.5
   Glycerol-3-phosphate + CDP-1,2-didodecanoylglycerol <=> CMP + Phosphatidylglycerophosphate didodecanoyl  (cytosol)
   Genes: 33959_._307_._peg_._560

85. Phosphatidylglycerol synthase (n-C16:1) (rxn09112_c), EC 2.7.8.5
   Glycerol-3-phosphate + CDP-1,2-dihexadec-9-enoylglycerol <=> CMP + Phosphatidylglycerophosphate dihexadec-9-enoyl  (cytosol)
   Genes: 33959_._307_._peg_._560

86. isoheptadecanoyl-glycerol-3-phosphate O-acyltransferase (rxn10205_c), EC 2.3.1.15
   Glycerol-3-phosphate + fa11coa => CoA + 1-isoheptadecanoyl-sn-glycerol 3-phosphate  (cytosol)

87. Lysophospholipase L2 (2-acylglycerophosphotidate, n-C18:0) (rxn08822_c), EC 3.1.1.5
   2 H+ + Glycerol-3-phosphate + ocdca => H2O + 2-octadecanoyl-sn-glycerol 3-phosphate  (cytosol)

88. Phospholipase A1 (phosphatidate, n-C18:0) (periplasm) (rxn09128_c), EC 3.1.1.32
   H+ + ocdca + 2-octadecanoyl-sn-glycerol 3-phosphate => H2O + 1,2-dioctadecanoyl-sn-glycerol 3-phosphate  (cytosol)

89. CDP-diacylglycerol synthetase (n-C18:0) (rxn08311_c), EC 2.7.7.41
   CTP + 1,2-dioctadecanoyl-sn-glycerol 3-phosphate <=> PPi + H+ + CDP-1,2-dioctadecanoylglycerol  (cytosol)
   Genes: 33959_._307_._peg_._1175

90. diacylglycerol kinase (n-C18:0) (rxn08299_c), EC 2.7.1.107
   ADP + 1,2-dioctadecanoyl-sn-glycerol 3-phosphate => ATP + 1,2-Diacyl-sn-glycerol dioctadecanoyl  (cytosol)

91. stearoyl-UDP-glucosyltransferase (monoglucosyl) (rxn10282_c)
   UDP-glucose + 1,2-Diacyl-sn-glycerol dioctadecanoyl => UDP + Monoglucosyl-1,2 distearoylglycerol  (cytosol)

92. stearoyl-UDP-glucosyltransferase (diglucosyl) (rxn10273_c)
   UDP-glucose + Monoglucosyl-1,2 distearoylglycerol => UDP + Diglucosyl-1,2 distearoylglycerol  (cytosol)

93. stearoyl-lipoteichoic acid synthesis (n=24), linked, unsubstituted (rxn10291_c), EC 2.7.8.12
   24 CDPglycerol + Diglucosyl-1,2 distearoylglycerol <=> 24 CMP + 24 H+ + Stearoyllipoteichoic acid (n=24), linked, unsubstituted  (cytosol)
   Genes: 33959_._307_._peg_._404

94. stearoyl-lipoteichoic acid synthesis (n=24), linked, glucose substituted (rxn10300_c), EC 2.4.1.52
   24 UDP-glucose + Stearoyllipoteichoic acid (n=24), linked, unsubstituted <=> 24 UDP + Stearoyllipoteichoic acid (n=24), linked, glucose substituted  (cytosol)
   Genes: 33959_._307_._peg_._398

95. stearoyl-lipoteichoic acid synthesis (n=24), unlinked, D-alanine substituted (rxn10318_c)
   24 ATP + 24 D-Alanine + Stearoyllipoteichoic acid (n=24), linked, unsubstituted => 24 PPi + 24 AMP + 48 H+ + Stearoyllipoteichoic acid (n=24), linked, D-alanine substituted  (cytosol)
   Genes: 33959_._307_._peg_._143

96. stearoyl-lipoteichoic acid synthesis (n=24), linked, N-acetylglucosamine substituted (rxn10309_c), EC 2.7.8.-
   24 UDP-N-acetylglucosamine + Stearoyllipoteichoic acid (n=24), linked, unsubstituted => 24 UDP + Stearoyllipoteichoic acid (n=24), linked, N-acetyl-D-glucosamine  (cytosol)

97. anteisoheptadecanoyl-glycerol-3-phosphate O-acyltransferase (rxn10206_c), EC 2.3.1.15
   Glycerol-3-phosphate + fa12coa => CoA + 1-anteisoheptadecanoyl-sn-glycerol 3-phosphate  (cytosol)

98. anteisoheptadecanoyl-1-acylglycerol-3-phosphate O-acyltransferase (rxn10215_c), EC 2.3.1.51
   fa12coa + 1-anteisoheptadecanoyl-sn-glycerol 3-phosphate => CoA + H+ + 1,2-dianteisoheptadecanoyl-sn-glycerol 3-phosphate  (cytosol)
   Genes: 33959_._307_._peg_._1886

99. anteisoheptadecanoyl-phosphatidate cytidylyltransferase (rxn10221_c), EC 2.7.7.41
   CTP + 1,2-dianteisoheptadecanoyl-sn-glycerol 3-phosphate <=> PPi + H+ + CDP-1,2-dianteisoheptadecanoylglycerol  (cytosol)
   Genes: 33959_._307_._peg_._1175

100. anteisoheptadecanoyl-CDPdiacylglycerol-serine O-phosphatidyltransferase (rxn10227_c), EC 2.7.8.8
   L-Serine + CDP-1,2-dianteisoheptadecanoylglycerol => CMP + 2 H+ + Dianteisoheptadecanoylphosphatidylserine  (cytosol)

101. anteisoheptadecanoyl-phosphatidylserine decarboxylase (rxn10233_c), EC 4.1.1.65
   2 H+ + Dianteisoheptadecanoylphosphatidylserine => CO2 + Dianteisoheptadecanoylphosphatidylethanolamine  (cytosol)

102. anteisoheptadecanoyl-Diacylglycerol kinase (rxn10254_c), EC 2.7.1.107
   ADP + 1,2-dianteisoheptadecanoyl-sn-glycerol 3-phosphate => ATP + 1,2-Dianteisoheptadecanoyl-sn-glycerol  (cytosol)

103. anteisoheptadecanoyl-UDP-glucosyltransferase (monoglucosyl) (rxn10284_c)
   UDP-glucose + 1,2-Dianteisoheptadecanoyl-sn-glycerol => UDP + Monoglucosyl-1,2 dianteisoheptadecanoylglycerol  (cytosol)

104. anteisoheptadecanoyl-UDP-glucosyltransferase (diglucosyl) (rxn10275_c)
   UDP-glucose + Monoglucosyl-1,2 dianteisoheptadecanoylglycerol => UDP + Diglucosyl-1,2 dianteisoheptadecanoylglycerol  (cytosol)

105. anteisoheptadecanoyl-lipoteichoic acid synthesis (n=24), linked, unsubstituted (rxn10293_c), EC 2.7.8.12
   24 CDPglycerol + Diglucosyl-1,2 dianteisoheptadecanoylglycerol <=> 24 CMP + 24 H+ + Anteisoheptadecanoyllipoteichoic acid (n=24), linked, unsubstituted  (cytosol)
   Genes: 33959_._307_._peg_._404

106. anteisoheptadecanoyl-lipoteichoic acid synthesis (n=24), linked, glucose substituted (rxn10302_c), EC 2.4.1.52
   24 UDP-glucose + Anteisoheptadecanoyllipoteichoic acid (n=24), linked, unsubstituted <=> 24 UDP + Anteisoheptadecanoyllipoteichoic acid (n=24), linked, glucose substituted  (cytosol)
   Genes: 33959_._307_._peg_._398

107. anteisoheptadecanoyl-lipoteichoic acid synthesis (n=24), unlinked, D-alanine substituted (rxn10320_c)
   24 ATP + 24 D-Alanine + Anteisoheptadecanoyllipoteichoic acid (n=24), linked, unsubstituted => 24 PPi + 24 AMP + 48 H+ + Anteisoheptadecanoyllipoteichoic acid (n=24), linked, D-alanine substituted  (cytosol)
   Genes: 33959_._307_._peg_._143

108. anteisoheptadecanoyl-lipoteichoic acid synthesis (n=24), linked, N-acetylglucosamine substituted (rxn10311_c), EC 2.7.8.-
   24 UDP-N-acetylglucosamine + Anteisoheptadecanoyllipoteichoic acid (n=24), linked, unsubstituted => 24 UDP + Anteisoheptadecanoyllipoteichoic acid (n=24), linked, N-acetyl-D-glucosamine  (cytosol)

109. isoheptadecanoyl-CDPdiacylglycerol-serine O-phosphatidyltransferase (rxn10226_c), EC 2.7.8.8
   L-Serine + CDP-1,2-diisoheptadecanoylglycerol => CMP + 2 H+ + Diisoheptadecanoylphosphatidylserine  (cytosol)

110. isoheptadecanoyl-phosphatidylserine decarboxylase (rxn10232_c), EC 4.1.1.65
   2 H+ + Diisoheptadecanoylphosphatidylserine => CO2 + Diisoheptadecanoylphosphatidylethanolamine  (cytosol)

111. isoheptadecanoyl-Diacylglycerol kinase (rxn10253_c), EC 2.7.1.107
   ADP + 1,2-diisoheptadecanoyl-sn-glycerol 3-phosphate => ATP + 1,2-Diisoheptadecanoyl-sn-glycerol  (cytosol)

112. isoheptadecanoyl-UDP-glucosyltransferase (monoglucosyl) (rxn10283_c)
   UDP-glucose + 1,2-Diisoheptadecanoyl-sn-glycerol => UDP + Monoglucosyl-1,2 diisoheptadecanoylglycerol  (cytosol)

113. isoheptadecanoyl-UDP-glucosyltransferase (diglucosyl) (rxn10274_c)
   UDP-glucose + Monoglucosyl-1,2 diisoheptadecanoylglycerol => UDP + Diglucosyl-1,2 diisoheptadecanoylglycerol  (cytosol)

114. isoheptadecanoyl-lipoteichoic acid synthesis (n=24), linked, unsubstituted (rxn10292_c), EC 2.7.8.12
   24 CDPglycerol + Diglucosyl-1,2 diisoheptadecanoylglycerol <=> 24 CMP + 24 H+ + Isoheptadecanoyllipoteichoic acid (n=24), linked, unsubstituted  (cytosol)
   Genes: 33959_._307_._peg_._404

115. isoheptadecanoyl-lipoteichoic acid synthesis (n=24), linked, glucose substituted (rxn10301_c), EC 2.4.1.52
   24 UDP-glucose + Isoheptadecanoyllipoteichoic acid (n=24), linked, unsubstituted <=> 24 UDP + Isoheptadecanoyllipoteichoic acid (n=24), linked, glucose substituted  (cytosol)
   Genes: 33959_._307_._peg_._398

116. isoheptadecanoyl-lipoteichoic acid synthesis (n=24), unlinked, D-alanine substituted (rxn10319_c)
   24 ATP + 24 D-Alanine + Isoheptadecanoyllipoteichoic acid (n=24), linked, unsubstituted => 24 PPi + 24 AMP + 48 H+ + Isoheptadecanoyllipoteichoic acid (n=24), linked, D-alanine substituted  (cytosol)
   Genes: 33959_._307_._peg_._143

117. isoheptadecanoyl-lipoteichoic acid synthesis (n=24), linked, N-acetylglucosamine substituted (rxn10310_c), EC 2.7.8.-
   24 UDP-N-acetylglucosamine + Isoheptadecanoyllipoteichoic acid (n=24), linked, unsubstituted => 24 UDP + Isoheptadecanoyllipoteichoic acid (n=24), linked, N-acetyl-D-glucosamine  (cytosol)

118. 6-methyl-octanoyl-ACP:malonyl-[acyl-carrier-protein] C-acyltransferase (decarboxylating) (rxn05367_c), EC 2.3.1.0
   Malonyl-acyl-carrierprotein- + 6-methyl-octanoyl-ACP => CO2 + ACP + 8-methyl-3-oxo-decanoyl-ACP  (cytosol)

119. 8-methyl-3-oxo-decanoyl-ACP:NADP+ oxidoreductase (rxn05368_c), EC 1.1.1.0
   NADPH + H+ + 8-methyl-3-oxo-decanoyl-ACP => NADP + 8-methyl-3-hydroxy-decanoyl-ACP  (cytosol)

120. 8-methyl-3-hydroxy-decanoyl-ACP hydro-lyase (rxn05369_c), EC 4.2.1.0
   8-methyl-3-hydroxy-decanoyl-ACP => H2O + 8-methyl-trans-dec-2-enoyl-ACP  (cytosol)

121. 8-methyl-trans-dec-2-enoyl-ACP:NAD+ oxidoreductase (A-specific) (rxn05435_c), EC 1.3.1.0
   NADH + H+ + 8-methyl-trans-dec-2-enoyl-ACP => NAD + 8-methyl-decanoyl-ACP  (cytosol)

122. 8-methyl-decanoyl-ACP:malonyl-[acyl-carrier-protein] C-acyltransferase (decarboxylating) (rxn05371_c), EC 2.3.1.0
   Malonyl-acyl-carrierprotein- + 8-methyl-decanoyl-ACP => CO2 + ACP + 10-methyl-3-oxo-dodecanoyl-ACP  (cytosol)

123. 10-methyl-3-oxo-dodecanoyl-ACP:NADP+ oxidoreductase (rxn05372_c), EC 1.1.1.0
   NADPH + H+ + 10-methyl-3-oxo-dodecanoyl-ACP => NADP + 10-methyl-3-hydroxy-dodecanoyl-ACP  (cytosol)

124. 10-methyl-3-hydroxy-dodecanoyl-ACP hydro-lyase (rxn05373_c), EC 4.2.1.0
   10-methyl-3-hydroxy-dodecanoyl-ACP => H2O + 10-methyl-trans-dodec-2-enoyl-ACP  (cytosol)

125. 10-methyl-trans-dodec-2-enoyl-ACP:NAD+ oxidoreductase (A-specific) (rxn05436_c), EC 1.3.1.0
   NADH + H+ + 10-methyl-trans-dodec-2-enoyl-ACP => NAD + 10-methyl-dodecanoyl-ACP  (cytosol)

126. 10-methyl-dodecanoyl-ACP:malonyl-[acyl-carrier-protein] C-acyltransferase (decarboxylating) (rxn05375_c), EC 2.3.1.0
   Malonyl-acyl-carrierprotein- + 10-methyl-dodecanoyl-ACP => CO2 + ACP + 12-methyl-3-oxo-tetra-decanoyl-ACP  (cytosol)